Biosynthesis of secondary metabolites - Tetranychus urticae (two-spotted spider mite) (part 1 of 2)
KEGG pathway tut01110
Organism: Tetranychus urticae (two-spotted spider mite) (Eukaryotes > Animals > other Arthropods > Chelicerates)
Genes are placed on KEGG's reference pathway by orthology. The organism may not use every step.
Class: Pathway map

[Heme biosynthesis, animals and fungi, glycine => heme (module M00868, complete in this genome)]
(1) Glycine <=> 5-Aminolevulinate. Succinyl-CoA + Glycine <=> 5-Aminolevulinate + CoA + CO2 (R00830, EC 2.3.1.37). Catalysed by 5-aminolevulinate synthase: Alas (107369470).
(2) 5-Aminolevulinate <=> Porphobilinogen. 2 5-Aminolevulinate <=> Porphobilinogen + 2 H2O (R00036, EC 4.2.1.24). Catalysed by porphobilinogen synthase: Pbgs (107369438).
(3) Porphobilinogen <=> Hydroxymethylbilane. 4 Porphobilinogen + H2O <=> Hydroxymethylbilane + 4 Ammonia (R00084, EC 2.5.1.61). Catalysed by hydroxymethylbilane synthase: Hmbs (107367846).
(4) Hydroxymethylbilane <=> Uroporphyrinogen III. Hydroxymethylbilane <=> Uroporphyrinogen III + H2O (R03165, EC 4.2.1.75). Catalysed by uroporphyrinogen-III synthase: 107359826.
(5) Uroporphyrinogen III <=> Coproporphyrinogen III. Uroporphyrinogen III <=> Coproporphyrinogen III + 4 CO2 (R03197, EC 4.1.1.37). Catalysed by uroporphyrinogen decarboxylase: Urod (107366840).
(6) Coproporphyrinogen III <=> Protoporphyrinogen IX. Coproporphyrinogen III + Oxygen <=> Protoporphyrinogen IX + 2 CO2 + 2 H2O (R03220, EC 1.3.3.3). Catalysed by coproporphyrinogen III oxidase: Coprox (107359782).
(7) Protoporphyrinogen IX <=> Protoporphyrin. Protoporphyrinogen IX + 3 Oxygen <=> Protoporphyrin + 3 Hydrogen peroxide (R03222, EC 1.3.3.4). Catalysed by protoporphyrinogen/coproporphyrinogen III oxidase: Ppox (107363776).
(8) Protoporphyrin <=> Heme. Protoporphyrin + Fe2+ <=> Heme + 2 H+ (R00310, EC 4.98.1.1). Catalysed by protoporphyrin/coproporphyrin ferrochelatase: FeCH (107360107).

[C5 isoprenoid biosynthesis, mevalonate pathway (module M00095, complete in this genome)]
(1) Acetyl-CoA <=> Acetoacetyl-CoA. 2 Acetyl-CoA <=> CoA + Acetoacetyl-CoA (R00238, EC 2.3.1.16, 2.3.1.9). Catalysed by acetyl-CoA C-acetyltransferase: 107364529, 107369089; acetyl-CoA acyltransferase: Mtpbeta (107367976).
(2) Acetoacetyl-CoA + Acetyl-CoA <=> (S)-3-Hydroxy-3-methylglutaryl-CoA. (S)-3-Hydroxy-3-methylglutaryl-CoA + CoA <=> Acetyl-CoA + H2O + Acetoacetyl-CoA (R01978, EC 2.3.3.10). Catalysed by hydroxymethylglutaryl-CoA synthase: Hmgs (107371110).
(3) (S)-3-Hydroxy-3-methylglutaryl-CoA <=> (R)-Mevalonate. (R)-Mevalonate + CoA + 2 NADP+ <=> (S)-3-Hydroxy-3-methylglutaryl-CoA + 2 NADPH + 2 H+ (R02082, EC 1.1.1.34). Catalysed by hydroxymethylglutaryl-CoA reductase (NADPH): Hmgcr (107360294).
(4) (R)-Mevalonate <=> (R)-5-Phosphomevalonate. ATP + (R)-Mevalonate <=> ADP + (R)-5-Phosphomevalonate (R02245, EC 2.7.1.36). Catalysed by mevalonate kinase: Mvk (107361157).
(5) (R)-5-Phosphomevalonate <=> (R)-5-Diphosphomevalonate. ATP + (R)-5-Phosphomevalonate <=> ADP + (R)-5-Diphosphomevalonate (R03245, EC 2.7.4.2). Catalysed by phosphomevalonate kinase: Pmvk (107360002).
(6) (R)-5-Diphosphomevalonate <=> Isopentenyl diphosphate. ATP + (R)-5-Diphosphomevalonate <=> ADP + Orthophosphate + Isopentenyl diphosphate + CO2 (R01121, EC 4.1.1.33). Catalysed by diphosphomevalonate decarboxylase: Mvd (107368820).
(7) Isopentenyl diphosphate <=> Dimethylallyl diphosphate (R01123, EC 5.3.3.2). Catalysed by isopentenyl-diphosphate Delta-isomerase: Idi (107359805).

[Lycopene biosynthesis, geranylgeranyl-PP => lycopene (module M00097, complete in this genome)]
(1) Geranylgeranyl diphosphate <=> Prephytoene diphosphate. 2 Geranylgeranyl diphosphate <=> Diphosphate + Prephytoene diphosphate (R02065, EC 2.5.1.32). Catalysed by 15-cis-phytoene synthase / lycopene beta-cyclase: 107364280, 107365901.
(2) Prephytoene diphosphate <=> 15-cis-Phytoene. Prephytoene diphosphate <=> Diphosphate + 15-cis-Phytoene (R04218, EC 2.5.1.32). Catalysed by 15-cis-phytoene synthase / lycopene beta-cyclase: 107364280, 107365901.
(3) 15-cis-Phytoene <=> 15,9'-dicis-Phytofluene. Reaction R09653. No gene is listed for this step.
(4) 15,9'-dicis-Phytofluene <=> 9,15,9'-tricis-zeta-Carotene. Reaction R09654. No gene is listed for this step.
(5) 9,15,9'-tricis-zeta-Carotene <=> 9,9'-dicis-zeta-Carotene. Reaction R09655. No gene is listed for this step.
(6) 9,9'-dicis-zeta-Carotene <=> 7,9,9'-tricis-Neurosporene. Reaction R09656. No gene is listed for this step.
(7) 7,9,9'-tricis-Neurosporene <=> 7,9,7',9'-tetracis-Lycopene. Reaction R09658. No gene is listed for this step.
(8) 7,9,7',9'-tetracis-Lycopene <=> Lycopene. Reaction R07512. No gene is listed for this step.
(9) From the product of step 2: 15-cis-Phytoene <=> all-trans-Phytofluene. 15-cis-Phytoene + Acceptor <=> all-trans-Phytofluene + Reduced acceptor (R09692, EC 1.3.99.30). Catalysed by phytoene desaturase (3,4-didehydrolycopene-forming): 107364307, 107364309, 107365911.
(10) all-trans-Phytofluene <=> all-trans-zeta-Carotene. all-trans-Phytofluene + Acceptor <=> all-trans-zeta-Carotene + Reduced acceptor (R04787, EC 1.3.99.30). Catalysed by phytoene desaturase (3,4-didehydrolycopene-forming): 107364307, 107364309, 107365911.
(11) all-trans-zeta-Carotene <=> all-trans-Neurosporene. all-trans-zeta-Carotene + Reduced acceptor + Oxygen <=> all-trans-Neurosporene + 2 H2O + Acceptor (R04798, EC 1.3.99.30). Catalysed by phytoene desaturase (3,4-didehydrolycopene-forming): 107364307, 107364309, 107365911.
(12) all-trans-Neurosporene <=> Lycopene. all-trans-Neurosporene + Reduced acceptor + Oxygen <=> Lycopene + Acceptor + 2 H2O (R04800, EC 1.3.99.30). Catalysed by phytoene desaturase (3,4-didehydrolycopene-forming): 107364307, 107364309, 107365911.

[C10-C20 isoprenoid biosynthesis, non-plant eukaryotes (module M00367, complete in this genome)]
(1) Dimethylallyl diphosphate + Isopentenyl diphosphate <=> Geranyl diphosphate. Dimethylallyl diphosphate + Isopentenyl diphosphate <=> Diphosphate + Geranyl diphosphate (R01658, EC 2.5.1.1). Catalysed by farnesyl diphosphate synthase: Fpps (107360761); geranylgeranyl diphosphate synthase, type III: qm (107363541).
(2) Geranyl diphosphate + Isopentenyl diphosphate <=> trans,trans-Farnesyl diphosphate. Geranyl diphosphate + Isopentenyl diphosphate <=> Diphosphate + trans,trans-Farnesyl diphosphate (R02003, EC 2.5.1.10). Catalysed by farnesyl diphosphate synthase: Fpps; geranylgeranyl diphosphate synthase, type III: qm.
(3) trans,trans-Farnesyl diphosphate + Isopentenyl diphosphate <=> Geranylgeranyl diphosphate. trans,trans-Farnesyl diphosphate + Isopentenyl diphosphate <=> Diphosphate + Geranylgeranyl diphosphate (R02061, EC 2.5.1.29). Catalysed by geranylgeranyl diphosphate synthase, type III: qm.

[Photorespiration (module M00532, partly present)]
(1) D-Ribulose 1,5-bisphosphate <=> 2-Phosphoglycolate + 3-Phospho-D-glycerate. Reaction R03140. No gene is listed for this step.
(2) 2-Phosphoglycolate <=> Glycolate. 2-Phosphoglycolate + H2O <=> Glycolate + Orthophosphate (R01334, EC 3.1.3.18). Catalysed by phosphoglycolate phosphatase: 107364298, 107370145, 112539670.
(3) Glycolate + Oxygen <=> Glyoxylate + Hydrogen peroxide (R00475, EC 1.1.3.15). Catalysed by (S)-2-hydroxy-acid oxidase: Hao (107368947).
(4) Hydrogen peroxide <=> Oxygen. 2 Hydrogen peroxide <=> Oxygen + 2 H2O (R00009, EC 1.11.1.6). Catalysed by catalase: 107362106, 107364734, Cat (107366433), 107367772.
(5) From the product of step 3: Glyoxylate + L-Glutamate <=> 2-Oxoglutarate + Glycine. Glycine + 2-Oxoglutarate <=> Glyoxylate + L-Glutamate (R00372, EC 2.6.1.44). Catalysed by alanine-glyoxylate transaminase / (R)-3-amino-2-methylpropionate-pyruvate transaminase: 107366508.
* Alternative to step 5: Glyoxylate => Glycine. L-Alanine + Glyoxylate <=> Pyruvate + Glycine (R00369, EC 2.6.1.44). Catalysed by alanine-glyoxylate transaminase / (R)-3-amino-2-methylpropionate-pyruvate transaminase: 107366508.
(6) Glycine <=> L-Serine. 5,10-Methylenetetrahydrofolate + Glycine + H2O <=> Tetrahydrofolate + L-Serine (R00945, EC 2.1.2.1). Catalysed by glycine hydroxymethyltransferase: Shmt (107359516).
(7) L-Serine + Glyoxylate <=> Hydroxypyruvate + Glycine. Reaction R00588. No gene is listed for this step.
(8) Hydroxypyruvate <=> D-Glycerate. Reaction R01388 or R01392. No gene is listed for this step.
(9) D-Glycerate <=> 3-Phospho-D-glycerate. Reaction R01514. No gene is listed for this step.
(10) From the product of step 7: Glycine <=> Ammonia. Glycine + Tetrahydrofolate + NAD+ <=> 5,10-Methylenetetrahydrofolate + Ammonia + CO2 + NADH + H+ (R01221, EC 1.4.1.27). Catalysed by glycine cleavage system P protein (glycine dehydrogenase): 107361277; dihydrolipoyl dehydrogenase: 107363729; glycine cleavage system T protein (aminomethyltransferase): 107362436; glycine cleavage system H protein: ppl (107364053).

[Glyoxylate cycle (module M00012, partly present)]
(1) Acetyl-CoA + Oxaloacetate <=> Citrate. Citrate + CoA <=> Acetyl-CoA + H2O + Oxaloacetate (R00351, EC 2.3.3.1). Catalysed by citrate synthase: 107360942, 107360954, 112539479.
(2) Citrate <=> cis-Aconitate. Citrate <=> cis-Aconitate + H2O (R01325, EC 4.2.1.3). Catalysed by aconitate hydratase: 107364704, 107371353.
(3) cis-Aconitate <=> Isocitrate. Isocitrate <=> cis-Aconitate + H2O (R01900, EC 4.2.1.3). Catalysed by aconitate hydratase: 107364704, 107371353.
(4) Isocitrate <=> Glyoxylate. Reaction R00479. No gene is listed for this step.
(5) Acetyl-CoA + Glyoxylate => (S)-Malate. Reaction R00472 or R00473 then R10612. No gene is listed for this step.
(6) (S)-Malate <=> Oxaloacetate. (S)-Malate + NAD+ <=> Oxaloacetate + NADH + H+ (R00342, EC 1.1.1.37). Catalysed by malate dehydrogenase: Mdh1 (107364466); malate dehydrogenase: 107366365, 107366366.

[Neurosporaxanthin biosynthesis, fungi, lycopene => neurosporaxanthin (module M01042, partly present)]
(1) Lycopene <=> 3,4-Dehydrolycopene. Lycopene + Reduced acceptor + Oxygen <=> 3,4-Dehydrolycopene + Acceptor + H2O (R07518, EC 1.3.99.30). Catalysed by phytoene desaturase (3,4-didehydrolycopene-forming): 107364307, 107364309, 107365911.
(2) 3,4-Dehydrolycopene <=> Torulene (R10508, EC 5.5.1.19). Catalysed by 15-cis-phytoene synthase / lycopene beta-cyclase: 107364280, 107365901.
(3) Torulene <=> 4'-Apo-beta,psi-caroten-4'-al. Reaction R09782. No gene is listed for this step.
(4) 4'-Apo-beta,psi-caroten-4'-al <=> Neurosporaxanthin. Reaction R09783. No gene is listed for this step.

[Further reactions]
* 5-Dehydroavenasterol <=> Isofucosterol (R07487, EC 1.3.1.21). Catalysed by 7-dehydrocholesterol reductase: LBR (107368480).
* 5-Dehydroepisterol <=> 24-Methylenecholesterol (R07492, EC 1.3.1.21). Catalysed by 7-dehydrocholesterol reductase: LBR.
* OPC8-CoA <=> trans-2-Enoyl-OPC8-CoA. OPC8-CoA + FAD <=> trans-2-Enoyl-OPC8-CoA + FADH2 (R07888, EC 1.3.3.6). Catalysed by acyl-CoA oxidase: 107369281, 107370354, 107370355.
* OPC6-CoA <=> trans-2-Enoyl-OPC6-CoA. OPC6-CoA + FAD <=> trans-2-Enoyl-OPC6-CoA + FADH2 (R07892, EC 1.3.3.6). Catalysed by acyl-CoA oxidase: 107369281, 107370354, 107370355.
* OPC4-CoA <=> trans-2-Enoyl-OPC4-CoA. OPC4-CoA + FAD <=> trans-2-Enoyl-OPC4-CoA + FADH2 (R07896, EC 1.3.3.6). Catalysed by acyl-CoA oxidase: 107369281, 107370354, 107370355.
* L-Glutamate <=> L-Glutamyl-tRNA(Glu). tRNA(Glu) + L-Glutamate + ATP <=> L-Glutamyl-tRNA(Glu) + Diphosphate + AMP (R05578, EC 6.1.1.17). Catalysed by glutamyl-tRNA synthetase: GluRS-m (107361338); bifunctional glutamyl/prolyl-tRNA synthetase: GluProRS (107371411).
* Riboflavin <=> FMN. ATP + Riboflavin <=> ADP + FMN (R00549, EC 2.7.1.26). Catalysed by riboflavin kinase: Rfk (107362711).
* FMN <=> FAD. ATP + FMN <=> Diphosphate + FAD (R00161, EC 2.7.7.2). Catalysed by FAD synthetase: 107364204.
* 4-Hydroxybenzoate + all-trans-Polyprenyl diphosphate <=> 4-Hydroxy-3-polyprenylbenzoate. all-trans-Polyprenyl diphosphate + 4-Hydroxybenzoate <=> 4-Hydroxy-3-polyprenylbenzoate + Diphosphate (R05000, EC 2.5.1.39). Catalysed by 4-hydroxybenzoate polyprenyltransferase: Coq2 (107359108).
* 2-Methoxy-6-all-trans-polyprenyl-1,4-benzoquinol <=> 5-Methoxy-2-methyl-3-(all-trans-polyprenyl)benzene-1,4-diol. S-Adenosyl-L-methionine + 2-Methoxy-6-all-trans-polyprenyl-1,4-benzoquinol <=> S-Adenosyl-L-homocysteine + 5-Methoxy-2-methyl-3-(all-trans-polyprenyl)benzene-1,4-diol (R09737, EC 2.1.1.201). Catalysed by 2-methoxy-6-polyprenyl-1,4-benzoquinol methylase: Coq5 (107365036).
* 5-Methoxy-2-methyl-3-(all-trans-polyprenyl)benzene-1,4-diol <=> 3-Demethylubiquinol. 5-Methoxy-2-methyl-3-(all-trans-polyprenyl)benzene-1,4-diol + Reduced acceptor + Oxygen <=> 3-Demethylubiquinol + Acceptor + H2O (R12067, EC 1.14.99.60). Catalysed by 3-demethoxyubiquinol 3-hydroxylase: Coq7 (107364149).
* D-Fructose 6-phosphate <=> D-Mannose 6-phosphate. D-Mannose 6-phosphate <=> D-Fructose 6-phosphate (R00772, EC 5.3.1.8). Catalysed by mannose-6-phosphate isomerase: 107361251, 112538471.
* D-Mannose 6-phosphate <=> D-Mannose 1-phosphate (R01818, EC 5.4.2.8). Catalysed by phosphomannomutase: Pmm2 (107366430).
* D-Mannose 1-phosphate <=> GDP-mannose. GTP + D-Mannose 1-phosphate <=> Diphosphate + GDP-mannose (R00885, EC 2.7.7.13). Catalysed by mannose-1-phosphate guanylyltransferase: Gmppa (107363228), Gmppb (107371637).
* L-Methionine <=> S-Adenosyl-L-methionine. Orthophosphate + Diphosphate + S-Adenosyl-L-methionine <=> ATP + L-Methionine + H2O (R00177, EC 2.5.1.6). Catalysed by S-adenosylmethionine synthetase: 107363916, 107365997.
* L-Tryptophan <=> Tryptamine. L-Tryptophan <=> Tryptamine + CO2 (R00685, EC 4.1.1.105, 4.1.1.28). Catalysed by aromatic-L-amino-acid/L-tryptophan decarboxylase: 107361668, 107366392, 107367452.
* Amylose <=> Starch (R02110, EC 2.4.1.18). Catalysed by 1,4-alpha-glucan branching enzyme: AGBE (107365757).
* Ammonia <=> L-Glutamine. ATP + L-Glutamate + Ammonia <=> ADP + Orthophosphate + L-Glutamine (R00253, EC 6.3.1.2). Catalysed by glutamine synthetase: 107362703, 107365932.
* L-Glutamine <=> Carbamoyl phosphate. 2 ATP + L-Glutamine + HCO3- + H2O <=> 2 ADP + Orthophosphate + L-Glutamate + Carbamoyl phosphate (R00575, EC 6.3.5.5). Catalysed by carbamoyl-phosphate synthase / aspartate carbamoyltransferase / dihydroorotase: 107362966.
* L-Aspartate <=> beta-Alanine. L-Aspartate <=> beta-Alanine + CO2 (R00489, EC 4.1.1.11, 4.1.1.15). Catalysed by glutamate decarboxylase: Gad1 (107366682); sulfinoalanine decarboxylase / aspartate 1-decarboxylase: 107367542.
* Lycopene <=> gamma-Carotene (R05341, EC 5.5.1.19). Catalysed by 15-cis-phytoene synthase / lycopene beta-cyclase: 107364280, 107365901.
* gamma-Carotene <=> beta-Carotene (R03824, EC 5.5.1.19). Catalysed by 15-cis-phytoene synthase / lycopene beta-cyclase: 107364280, 107365901.
* Phenylpyruvate <=> L-Phenylalanine. L-Phenylalanine + 2-Oxoglutarate <=> Phenylpyruvate + L-Glutamate (R00694, EC 2.6.1.1, 2.6.1.5). Catalysed by tyrosine aminotransferase: Tat (107363316); aspartate aminotransferase, cytoplasmic: Got1 (107362750); aspartate aminotransferase, mitochondrial: Got2 (107371378).
* O-Acetyl-L-serine + Hydrogen sulfide <=> L-Cysteine. O-Acetyl-L-serine + Hydrogen sulfide <=> L-Cysteine + Acetate (R00897, EC 2.5.1.47). Catalysed by cysteine synthase: 107363798.
* trans,trans-Farnesyl diphosphate <=> ditrans,polycis-Polyprenyl diphosphate. trans,trans-Farnesyl diphosphate + n Isopentenyl diphosphate <=> ditrans,polycis-Polyprenyl diphosphate + n Diphosphate (R05556, EC 2.5.1.87). Catalysed by ditrans,polycis-polyprenyl diphosphate synthase: Dhdds (107362638); dehydrodolichyl diphosphate syntase complex subunit NUS1: Tango14 (107362134).
* trans,trans-Farnesyl diphosphate <=> all-trans-Decaprenyl diphosphate. trans,trans-Farnesyl diphosphate + 7 Isopentenyl diphosphate <=> all-trans-Decaprenyl diphosphate + 7 Diphosphate (R09249, EC 2.5.1.91). Catalysed by decaprenyl-diphosphate synthase subunit 1: 107361619; decaprenyl-diphosphate synthase subunit 2: 107364865, 107369651, 107371555.
* trans,trans-Farnesyl diphosphate <=> S-Farnesyl protein. trans,trans-Farnesyl diphosphate + Protein-cysteine <=> S-Farnesyl protein + Diphosphate (R09844, EC 2.5.1.58). Catalysed by protein farnesyltransferase subunit beta: 107361832; protein farnesyltransferase/geranylgeranyltransferase type-1 subunit alpha: Fnta (107371809).
* S-Farnesyl protein <=> Protein C-terminal S-farnesyl-L-cysteine. S-Farnesyl protein + H2O <=> Protein C-terminal S-farnesyl-L-cysteine + Peptide (R09845, EC 3.4.24.84). Catalysed by STE24 endopeptidase: 107369484; intramembrane prenyl-peptidase: 107364876, 107364977, 107364978, 107367463.
* Protein C-terminal S-farnesyl-L-cysteine <=> Protein C-terminal S-farnesyl-L-cysteine methyl ester. S-Adenosyl-L-methionine + Protein C-terminal S-farnesyl-L-cysteine <=> S-Adenosyl-L-homocysteine + Protein C-terminal S-farnesyl-L-cysteine methyl ester (R04496, EC 2.1.1.100). Catalysed by protein-S-isoprenylcysteine O-methyltransferase: Icmt (107363991).
* Acyl-carrier protein + Malonyl-CoA <=> Malonyl-[acyl-carrier protein]. Malonyl-CoA + Acyl-carrier protein <=> CoA + Malonyl-[acyl-carrier protein] (R01626, EC 2.3.1.39). Catalysed by [acyl-carrier-protein] S-malonyltransferase: beg (107363718).
* Acetyl-CoA + Oxaloacetate <=> Citrate. ATP + Citrate + CoA <=> ADP + Orthophosphate + Acetyl-CoA + Oxaloacetate (R00352, EC 2.3.3.8). Catalysed by ATP citrate (pro-S)-lyase: ATPCL (107362563).
* Acetyl-CoA <=> Malonyl-CoA. ATP + Acetyl-CoA + HCO3- <=> ADP + Orthophosphate + Malonyl-CoA (R00742, EC 6.4.1.2). Catalysed by acetyl-CoA carboxylase / biotin carboxylase 1: ACC (107367234).
* Acetaldehyde <=> Acetate. Acetaldehyde + NAD+ + H2O <=> Acetate + NADH + H+ (R00710, EC 1.2.1.3). Catalysed by aldehyde dehydrogenase (NAD+): 107368540, 107368714, 107368752; aldehyde dehydrogenase family 7 member A1: Aldh7A1 (107369629).
* Acetate <=> Acetyl-CoA. ATP + Acetate + CoA <=> AMP + Diphosphate + Acetyl-CoA (R00235, EC 6.2.1.1). Catalysed by acetyl-CoA synthetase: AcCoAS (107364095).
* Propanoyl-CoA + Acetyl-CoA <=> 2-Methylacetoacetyl-CoA. Propanoyl-CoA + Acetyl-CoA <=> CoA + 2-Methylacetoacetyl-CoA (R00927, EC 2.3.1.16). Catalysed by acetyl-CoA acyltransferase: Mtpbeta.
* Acetaldehyde <=> Acetate. Acetaldehyde + NADP+ + H2O <=> Acetate + NADPH + H+ (R00711, EC 1.2.1.5). Catalysed by aldehyde dehydrogenase (NAD(P)+): 107360456.
* Very-long-chain acyl-CoA + Malonyl-CoA <=> Very-long-chain 3-oxoacyl-CoA. Very-long-chain acyl-CoA + Malonyl-CoA <=> Very-long-chain 3-oxoacyl-CoA + CO2 + CoA (R10825, EC 2.3.1.199). Catalysed by elongation of very long chain fatty acids protein 6: 107362910, 107365107, 107365938, 107368612, 107371763; elongation of very long chain fatty acids protein 1: 107359721, 107363070, 107369340, 107371135, 107371905; elongation of very long chain fatty acids protein 4: 107359173, 107364319, 107369823; elongation of very long chain fatty acids protein 7: 107359998, 107362953, 107365149, 107365666.
* Malonyl-CoA <=> Dodecanoyl-[acyl-carrier protein]. Malonyl-CoA + Acetyl-CoA <=> Dodecanoyl-[acyl-carrier protein] (R11671). Catalysed by [acyl-carrier-protein] S-malonyltransferase: beg.
* 4-Hydroxybenzoate + all-trans-Nonaprenyl diphosphate <=> 3-Nonaprenyl-4-hydroxybenzoate. all-trans-Nonaprenyl diphosphate + 4-Hydroxybenzoate <=> Diphosphate + 3-Nonaprenyl-4-hydroxybenzoate (R07273, EC 2.5.1.39). Catalysed by 4-hydroxybenzoate polyprenyltransferase: Coq2.
* L-Aspartate <=> Oxaloacetate. L-Aspartate + 2-Oxoglutarate <=> Oxaloacetate + L-Glutamate (R00355, EC 2.6.1.1). Catalysed by aspartate aminotransferase, cytoplasmic: Got1; aspartate aminotransferase, mitochondrial: Got2.
* Pyruvate <=> Phosphoenolpyruvate. ATP + Pyruvate <=> ADP + Phosphoenolpyruvate (R00200, EC 2.7.1.40). Catalysed by pyruvate kinase: 107363200, 107364844.
* Pyruvate <=> Acetyl-CoA. Pyruvate + CoA + NAD+ <=> Acetyl-CoA + CO2 + NADH + H+ (R00209, EC 1.2.1.104). Catalysed by pyruvate dehydrogenase E1 component subunit alpha: 107360015; pyruvate dehydrogenase E1 component subunit beta: 107369161; dihydrolipoyl dehydrogenase: 107363729; pyruvate dehydrogenase E2 component (dihydrolipoyllysine-residue acetyltransferase): muc (107364045).
* Oxaloacetate <=> Phosphoenolpyruvate. GTP + Oxaloacetate <=> GDP + Phosphoenolpyruvate + CO2 (R00431, EC 4.1.1.32). Catalysed by phosphoenolpyruvate carboxykinase (GTP): 107364458, 107368523.
* Oxaloacetate <=> Phosphoenolpyruvate. ITP + Oxaloacetate <=> IDP + Phosphoenolpyruvate + CO2 (R00726, EC 4.1.1.32). Catalysed by phosphoenolpyruvate carboxykinase (GTP): 107364458, 107368523.
* Sinapyl alcohol <=> Syringyl lignin (R03919, EC 1.11.1.7). Catalysed by peroxiredoxin 6: 107371848.
* 3,4-Dihydroxy-L-phenylalanine <=> Dopamine. 3,4-Dihydroxy-L-phenylalanine <=> Dopamine + CO2 (R02080, EC 4.1.1.28). Catalysed by aromatic-L-amino-acid/L-tryptophan decarboxylase: 107361668, 107366392, 107367452.
* L-Tyrosine <=> 3,4-Dihydroxy-L-phenylalanine. L-Tyrosine + Oxygen <=> 3,4-Dihydroxy-L-phenylalanine + H2O (R00731, EC 1.14.18.1). Catalysed by tyrosinase: 107369608.
* L-Tyrosine <=> 3-(4-Hydroxyphenyl)pyruvate. L-Tyrosine + 2-Oxoglutarate <=> 3-(4-Hydroxyphenyl)pyruvate + L-Glutamate (R00734, EC 2.6.1.1, 2.6.1.5). Catalysed by tyrosine aminotransferase: Tat; aspartate aminotransferase, cytoplasmic: Got1; aspartate aminotransferase, mitochondrial: Got2.
* L-Tyrosine <=> Tyramine. L-Tyrosine <=> Tyramine + CO2 (R00736, EC 4.1.1.28). Catalysed by aromatic-L-amino-acid/L-tryptophan decarboxylase: 107361668, 107366392, 107367452.
* Tyramine <=> Dopamine. Tyramine + Oxygen + NADH + H+ <=> Dopamine + NAD+ + H2O (R02383, EC 1.14.18.1). Catalysed by tyrosinase: 107369608.
* L-Tyrosine <=> 3,4-Dihydroxy-L-phenylalanine. L-Tyrosine + Tetrahydrobiopterin + Oxygen <=> 3,4-Dihydroxy-L-phenylalanine + 4a-Hydroxytetrahydrobiopterin (R07212, EC 1.14.16.2). Catalysed by tyrosine 3-monooxygenase: ple (107359687).
* Coniferyl alcohol <=> Guaiacyl lignin (R02596, EC 1.11.1.7). Catalysed by peroxiredoxin 6: 107371848.
* 4-Coumaryl alcohol <=> p-Hydroxyphenyl lignin (R04007, EC 1.11.1.7). Catalysed by peroxiredoxin 6: 107371848.
* Dimethylallyl diphosphate <=> tRNA containing 6-isopentenyladenosine. Dimethylallyl diphosphate + tRNA adenine <=> Diphosphate + tRNA containing 6-isopentenyladenosine (R01122, EC 2.5.1.75). Catalysed by tRNA dimethylallyltransferase: 107368417.
* Menaquinol <=> 2,3-Epoxymenaquinone. 2,3-Epoxymenaquinone + Gla protein + H2O <=> Menaquinol + Gla protein precursor + CO2 + Oxygen (R09991, EC 4.1.1.90). Catalysed by vitamin K-dependent gamma-carboxylase: GC (107364188).
* Menaquinone <=> 2,3-Epoxymenaquinone. 2,3-Epoxymenaquinone + Dithiothreitol <=> Menaquinone + Oxidized dithiothreitol + H2O (R09992, EC 1.17.4.4). Catalysed by vitamin-K-epoxide reductase (warfarin-sensitive): Vkor (107362817).
* Phylloquinone <=> Vitamin K1 epoxide. Phylloquinone + Oxidized dithiothreitol + H2O <=> Vitamin K1 epoxide + Dithiothreitol (R03511, EC 1.17.4.4). Catalysed by vitamin-K-epoxide reductase (warfarin-sensitive): Vkor.
* Phylloquinol <=> Vitamin K1 epoxide. Gla protein + Vitamin K1 epoxide + H2O <=> Gla protein precursor + Phylloquinol + CO2 + Oxygen (R05144, EC 4.1.1.90). Catalysed by vitamin K-dependent gamma-carboxylase: GC.
* L-Histidine <=> Histamine. L-Histidine <=> Histamine + CO2 (R01167, EC 4.1.1.22). Catalysed by histidine decarboxylase: Hdc (107364962).
* 2-Oxoglutarate <=> Succinyl-CoA. 2-Oxoglutarate + CoA + NAD+ <=> Succinyl-CoA + CO2 + NADH + H+ (R08549, EC 1.2.1.105). Catalysed by 2-oxoglutarate dehydrogenase E1 component: Ogdh (107364424); dihydrolipoyl dehydrogenase: 107363729; 2-oxoglutarate dehydrogenase E2 component (dihydrolipoamide succinyltransferase): 107362504.
* L-Glutamate <=> L-Glutamyl 5-phosphate. ATP + L-Glutamate <=> ADP + L-Glutamyl 5-phosphate (R00239, EC 2.7.2.11). Catalysed by delta-1-pyrroline-5-carboxylate synthetase: 107360722, 107370251.
* Uroporphyrinogen I <=> Coproporphyrinogen I. Uroporphyrinogen I <=> Coproporphyrinogen I + 4 CO2 (R04972, EC 4.1.1.37). Catalysed by uroporphyrinogen decarboxylase: Urod.
* Coproporphyrinogen III <=> Coproporphyrin III. Coproporphyrinogen III + 3 Oxygen <=> Coproporphyrin III + 3 Hydrogen peroxide (R04178, EC 1.3.3.15). Catalysed by protoporphyrinogen/coproporphyrinogen III oxidase: Ppox.
* Heme <=> Heme O. Heme + H2O + trans,trans-Farnesyl diphosphate <=> Heme O + Diphosphate (R07411, EC 2.5.1.141). Catalysed by heme o synthase: Cox10 (107372283).
* Heme O <=> Heme A. Heme O + H2O + 2 Acceptor <=> Heme A + 2 Reduced acceptor (R07412, EC 1.17.99.9). Catalysed by heme a synthase: 107367753.
* 3-Phospho-D-glycerate <=> 3-Phospho-D-glyceroyl phosphate. ATP + 3-Phospho-D-glycerate <=> ADP + 3-Phospho-D-glyceroyl phosphate (R01512, EC 2.7.2.3). Catalysed by phosphoglycerate kinase: Pgk (107361923).
* 3-Phospho-D-glycerate <=> 3-Phosphonooxypyruvate. 3-Phospho-D-glycerate + NAD+ <=> 3-Phosphonooxypyruvate + NADH + H+ (R01513, EC 1.1.1.95). Catalysed by D-3-phosphoglycerate dehydrogenase / 2-oxoglutarate reductase: 107366776, 107368383.
* L-Serine <=> Pyruvate. L-Serine <=> Pyruvate + Ammonia (R00220, EC 4.3.1.17, 4.3.1.19). Catalysed by L-serine/L-threonine ammonia-lyase: Srr (107360073).
* L-Serine <=> O-Phospho-L-serine. O-Phospho-L-serine + H2O <=> L-Serine + Orthophosphate (R00582, EC 3.1.3.3). Catalysed by phosphoserine phosphatase: aay (107364179).
* O-Phospho-L-serine <=> 3-Phosphonooxypyruvate. O-Phospho-L-serine + 2-Oxoglutarate <=> 3-Phosphonooxypyruvate + L-Glutamate (R04173, EC 2.6.1.52). Catalysed by phosphoserine aminotransferase: 107368580.
* L-Serine <=> L-Cysteine. L-Serine + Hydrogen sulfide <=> L-Cysteine + H2O (R00891, EC 4.2.1.22). Catalysed by cystathionine beta-synthase: Cbs (107361305).
* L-Serine <=> L-Cystathionine. L-Serine + L-Homocysteine <=> L-Cystathionine + H2O (R01290, EC 4.2.1.22). Catalysed by cystathionine beta-synthase: Cbs.
* L-Cystathionine <=> L-Cysteine. L-Cystathionine + H2O <=> L-Cysteine + Ammonia + 2-Oxobutanoate (R01001, EC 4.4.1.1). Catalysed by cystathionine gamma-lyase: Cth (107367720).
* L-Cystathionine <=> L-Homocysteine. L-Cystathionine + H2O <=> L-Homocysteine + Ammonia + Pyruvate (R01286, EC 4.4.1.13). Catalysed by kynurenine---oxoglutarate transaminase / cysteine-S-conjugate beta-lyase / glutamine---phenylpyruvate transaminase: Kyat (107360001), 107371477.
* D-Glycerate <=> 2-Phospho-D-glycerate. D-Glycerate + ATP <=> 2-Phospho-D-glycerate + ADP (R08572, EC 2.7.1.165). Catalysed by glycerate 2-kinase: 107359296.
* 2-Phospho-D-glycerate <=> Phosphoenolpyruvate. 2-Phospho-D-glycerate <=> Phosphoenolpyruvate + H2O (R00658, EC 4.2.1.11). Catalysed by enolase 1/2/3: Eno (107360218).
* 2-Phospho-D-glycerate <=> 3-Phospho-D-glycerate (R01518, EC 5.4.2.12). Catalysed by 2,3-bisphosphoglycerate-independent phosphoglycerate mutase: 107364420.
* Ammonia <=> L-Glutamine. L-Glutamine + H2O <=> L-Glutamate + Ammonia (R00256, EC 3.5.1.2, 6.3.5.5). Catalysed by glutaminase: 107361230, 107363336; carbamoyl-phosphate synthase / aspartate carbamoyltransferase / dihydroorotase: 107362966.
* L-Proline <=> (S)-1-Pyrroline-5-carboxylate. L-Proline + NAD+ <=> (S)-1-Pyrroline-5-carboxylate + NADH + H+ (R01248, EC 1.5.1.2). Catalysed by pyrroline-5-carboxylate reductase: P5cr (107359574), 107359654, 107362868, 107363035.
* L-Proline <=> (S)-1-Pyrroline-5-carboxylate. L-Proline + NADP+ <=> (S)-1-Pyrroline-5-carboxylate + NADPH + H+ (R01251, EC 1.5.1.2). Catalysed by pyrroline-5-carboxylate reductase: P5cr, 107359654, 107362868, 107363035.
* L-Proline <=> (S)-1-Pyrroline-5-carboxylate. L-Proline + Quinone <=> (S)-1-Pyrroline-5-carboxylate + Hydroquinone (R01253, EC 1.5.5.2). Catalysed by proline dehydrogenase: slgA (107371647).
* ATP + Glycerol <=> ADP + sn-Glycerol 3-phosphate (R00847, EC 2.7.1.30). Catalysed by glycerol kinase: 107368934.
* ATP + Glycerone <=> ADP + Glycerone phosphate (R01011, EC 2.7.1.29). Catalysed by triose/dihydroxyacetone kinase / FAD-AMP lyase (cyclizing): 107364048.
* ADP <=> ATP. ATP + H2O <=> ADP + Orthophosphate (R00086, EC 3.6.1.5). Catalysed by apyrase: 107360652, 107364935.
* ATP + 1-Acylglycerol <=> ADP + 1-Acyl-sn-glycerol 3-phosphate (R02757, EC 2.7.1.94). Catalysed by acylglycerol kinase: Mulk (107363140).
* Links 1-Acylglycerol and Glycerol. 1-Acylglycerol + H2O <=> Glycerol + Fatty acid (R01351, EC 3.1.1.23). Catalysed by abhydrolase domain-containing protein 16A: 107371156.
* Links D-Glyceraldehyde and D-Glycerate. D-Glyceraldehyde + NAD+ + H2O <=> D-Glycerate + NADH + H+ (R01752, EC 1.2.1.3). Catalysed by aldehyde dehydrogenase (NAD+): 107368540, 107368714, 107368752; aldehyde dehydrogenase family 7 member A1: Aldh7A1.
* Links Triacylglycerol and 1,2-Diacyl-sn-glycerol. Triacylglycerol + H2O <=> 1,2-Diacyl-sn-glycerol + Fatty acid (R02250, EC 3.1.1.3). Catalysed by pancreatic triacylglycerol lipase: 107362853, 107369827; pancreatic lipase-related protein 1: 107361881; pancreatic lipase-related protein 2: 107364153, 107369504.
* 1,2-Diacyl-sn-glycerol <=> Phosphatidate. Phosphatidate + H2O <=> 1,2-Diacyl-sn-glycerol + Orthophosphate (R02239, EC 3.1.3.4). Catalysed by phospholipid phosphatase: 107359901, 107360388, 107360671, 107362006, 107367030; phosphatidate phosphatase LPIN: Lpin (107368028).
* Phosphatidylserine <=> Phosphatidylethanolamine. Phosphatidylserine <=> Phosphatidylethanolamine + CO2 (R02055, EC 4.1.1.65). Catalysed by phosphatidylserine decarboxylase: 107359993, 107364525.
